Pathway: Biosynthesis of nucleotide sugars - Xenorhabdus taiwanensis
KEGG pathway xta01250
Organism: Xenorhabdus taiwanensis (Prokaryotes > Bacteria > Enterobacteria > Xenorhabdus)
Derived from the reference map by orthology, which does not show that the pathway is active here.
Only part of this genome's gene assignments is listed here.
Class: Pathway map

UDP-MurNAc biosynthesis, Fru-6P => UDP-MurNAc (module M00995, complete in this genome):
1. D-Fructose 6-phosphate => D-Glucosamine 6-phosphate. L-Glutamine + D-Fructose 6-phosphate <=> L-Glutamate + D-Glucosamine 6-phosphate (R00768, EC 2.6.1.16). Catalysed by glutamine---fructose-6-phosphate transaminase (isomerizing): glmS (TCT1_00110).
2. D-Glucosamine 6-phosphate => alpha-D-Glucosamine 1-phosphate. Reaction R02060.
3. alpha-D-Glucosamine 1-phosphate => N-Acetyl-alpha-D-glucosamine 1-phosphate. Acetyl-CoA + alpha-D-Glucosamine 1-phosphate <=> CoA + N-Acetyl-alpha-D-glucosamine 1-phosphate (R05332, EC 2.3.1.157). Catalysed by bifunctional UDP-N-acetylglucosamine pyrophosphorylase / glucosamine-1-phosphate N-acetyltransferase: glmU (TCT1_00120).
4. N-Acetyl-alpha-D-glucosamine 1-phosphate => UDP-N-acetyl-alpha-D-glucosamine. UTP + N-Acetyl-alpha-D-glucosamine 1-phosphate <=> Diphosphate + UDP-N-acetyl-alpha-D-glucosamine (R00416, EC 2.7.7.23). Catalysed by bifunctional UDP-N-acetylglucosamine pyrophosphorylase / glucosamine-1-phosphate N-acetyltransferase: glmU.
5. UDP-N-acetyl-alpha-D-glucosamine => UDP-N-acetyl-3-(1-carboxyvinyl)-D-glucosamine. Phosphoenolpyruvate + UDP-N-acetyl-alpha-D-glucosamine <=> UDP-N-acetyl-3-(1-carboxyvinyl)-D-glucosamine + Orthophosphate (R00660, EC 2.5.1.7). Catalysed by UDP-N-acetylglucosamine 1-carboxyvinyltransferase: murA (TCT1_03830).
6. UDP-N-acetyl-3-(1-carboxyvinyl)-D-glucosamine => UDP-N-acetylmuramate. Reaction R03191 or R03192.

ADP-LDmanHep biosynthesis, sedoheptulose-7P => ADP-LDmanHep (module M00064, partly present):
1. Sedoheptulose 7-phosphate <=> D-glycero-beta-D-manno-Heptose 7-phosphate (R05645, EC 5.3.1.28). Catalysed by D-sedoheptulose 7-phosphate isomerase: lpcA (TCT1_10220).
2. D-glycero-beta-D-manno-Heptose 7-phosphate => D-glycero-beta-D-manno-Heptose 1,7-bisphosphate. ATP + D-glycero-beta-D-manno-Heptose 7-phosphate <=> ADP + D-glycero-beta-D-manno-Heptose 1,7-bisphosphate (R05646, EC 2.7.1.167). Catalysed by D-beta-D-heptose 7-phosphate kinase / D-beta-D-heptose 1-phosphate adenosyltransferase: hldE (TCT1_32030).
3. D-glycero-beta-D-manno-Heptose 1,7-bisphosphate => D-glycero-beta-D-manno-Heptose 1-phosphate. Reaction R05647.
4. D-glycero-beta-D-manno-Heptose 1-phosphate => ADP-D-glycero-beta-D-manno-heptose. ATP + D-glycero-beta-D-manno-Heptose 1-phosphate <=> Diphosphate + ADP-D-glycero-beta-D-manno-heptose (R05644, EC 2.7.7.70). Catalysed by D-beta-D-heptose 7-phosphate kinase / D-beta-D-heptose 1-phosphate adenosyltransferase: hldE.
5. ADP-D-glycero-beta-D-manno-heptose <=> ADP-L-glycero-beta-D-manno-heptose (R05176, EC 5.1.3.20). Catalysed by ADP-L-glycero-D-manno-heptose 6-epimerase: rfaD (TCT1_35550).

CMP-KDO biosynthesis, ribulose-5P => CMP-KDO (module M00063, partly present):
1. D-Ribulose 5-phosphate => D-Arabinose 5-phosphate. Reaction R01530.
2. D-Arabinose 5-phosphate => 3-Deoxy-D-manno-octulosonate 8-phosphate. Reaction R03254.
3. 3-Deoxy-D-manno-octulosonate 8-phosphate => 3-Deoxy-D-manno-octulosonate. 3-Deoxy-D-manno-octulosonate 8-phosphate + H2O <=> 3-Deoxy-D-manno-octulosonate + Orthophosphate (R03350, EC 3.1.3.45). Catalysed by 3-deoxy-D-manno-octulosonate 8-phosphate phosphatase (KDO 8-P phosphatase): kdsC (TCT1_03740).
4. 3-Deoxy-D-manno-octulosonate => CMP-3-deoxy-D-manno-octulosonate. CTP + 3-Deoxy-D-manno-octulosonate <=> Diphosphate + CMP-3-deoxy-D-manno-octulosonate (R03351, EC 2.7.7.38). Catalysed by 3-deoxy-manno-octulosonate cytidylyltransferase (CMP-KDO synthetase): kdsB (TCT1_13000).

Further reactions:
dTDP-glucose => dTDP-4-oxo-6-deoxy-D-glucose. dTDP-glucose <=> dTDP-4-oxo-6-deoxy-D-glucose + H2O (R06513, EC 4.2.1.46). Catalysed by dTDP-glucose 4,6-dehydratase: rffG (TCT1_34090), rfbB (TCT1_35240).
Sedoheptulose 7-phosphate <=> D-glycero-alpha-D-manno-Heptose 7-phosphate (R09769, EC 5.3.1.28). Catalysed by D-sedoheptulose 7-phosphate isomerase: lpcA.
alpha-D-Glucose 6-phosphate => D-Glucose 1-phosphate. D-Glucose 1-phosphate <=> alpha-D-Glucose 6-phosphate (R00959, EC 5.4.2.2). Catalysed by phosphoglucomutase: pgm (TCT1_11390).
UDP-glucose <=> UDP-alpha-D-galactose (R00291, EC 5.1.3.2). Catalysed by UDP-glucose 4-epimerase: galE (TCT1_28870).
UDP-L-Ara4O => UDP-L-Ara4N. UDP-L-Ara4O + L-Glutamate <=> UDP-L-Ara4N + 2-Oxoglutarate (R07659, EC 2.6.1.87). Catalysed by UDP-4-amino-4-deoxy-L-arabinose-oxoglutarate aminotransferase: arnB (TCT1_19790).
alpha-D-Glucose 6-phosphate <=> D-Fructose 6-phosphate (R13199, EC 5.3.1.9). Catalysed by glucose-6-phosphate isomerase: pgi (TCT1_30750).

Modules complete in this genome:
Und-P-alpha-L-Ara4N biosynthesis, UDP-Glc => UDP-L-Ara4FN => Und-P-alpha-L-Ara4N (M00761)
UDP-GlcNAc biosynthesis, prokaryotes, Fru-6P => UDP-GlcNAc (M00909)
UDP-MurNAc biosynthesis, Fru-6P => UDP-MurNAc (M00995)
